Pathway: Glycerolipid metabolism - Pedobacter sp. WC2423
KEGG pathway pedo00561
Organism: Pedobacter sp. WC2423 (Prokaryotes > Bacteria > Bacteroidota > Pedobacter)
Derived from the reference map by orthology, which does not show that the pathway is active here.
Only part of this genome's gene assignments is listed here.
Class: Metabolism > Lipid metabolism

[Reactions]
* Glycerol => sn-Glycerol 3-phosphate. ATP + Glycerol <=> ADP + sn-Glycerol 3-phosphate (R00847, EC 2.7.1.30). Catalysed by glycerol kinase: glpK (AB3G38_21540).
* Acyl phosphate + sn-Glycerol 3-phosphate => 1-Acyl-sn-glycerol 3-phosphate. Acyl phosphate + sn-Glycerol 3-phosphate <=> 1-Acyl-sn-glycerol 3-phosphate + Orthophosphate (R12241, EC 2.3.1.275). Catalysed by acyl phosphate:glycerol-3-phosphate acyltransferase: plsY (AB3G38_21250).
* D-Glyceraldehyde <=> D-Glycerate. D-Glyceraldehyde + NAD+ + H2O <=> D-Glycerate + NADH + H+ (R01752, EC 1.2.1.3). Catalysed by aldehyde dehydrogenase (NAD+): AB3G38_03965.
* Acyl-[acyl-carrier protein] => Acyl phosphate. Acyl-[acyl-carrier protein] + Orthophosphate <=> Acyl phosphate + Acyl-carrier protein (R12240, EC 2.3.1.274). Catalysed by phosphate acyltransferase: plsX (AB3G38_14780).
